One subsystem of AGORA2 Escherichia coli MS 115 1, a genome-scale metabolic model of Escherichia coli MS 115 1, version 2.01: 203 reactions and 74 genes (part 2 of 2).

- CDP-1,2-dianteisoheptadecanoylglycerol (14-methyl-hexadecanoyl, anteiso-C17) + L-serine -> CMP + H+ + Phosphatidylserine (14-methyl-hexadecanoyl, anteiso-C17) in the cytosol. anteisoheptadecanoyl-CDPdiacylglycerol-serine O-phosphatidyltransferase (EC 2.7.8.8), encoded by HMPREF9540_RS03195. MetaNetX MNXR28684.
- H+ + Phosphatidylserine (14-methyl-hexadecanoyl, anteiso-C17) -> CO2 + Phosphatidylethanolamine (14-methyl-hexadecanoyl, anteiso-C17) in the cytosol. anteisoheptadecanoyl-phosphatidylserine decarboxylase (EC 4.1.1.65), encoded by HMPREF9540_RS02935. MetaNetX MNXR28690.
- Glycerol 3-phosphate + H+ + fa1coa,Iso-C14:0 CoA Isotetradecanoyl-CoA -> 1-isotetradecanoyl-sn-glycerol 3-phosphate (12-methyl-tridecanoyl, iso-C14) + CoA in the cytosol. isotetradecanoyl-glycerol-3-phosphate O-acyltransferase (EC 2.3.1.15), encoded by (WP_001272796.1 or HMPREF9540_RS17340) or (HMPREF9540_RS11625 and HMPREF9540_RS16960). MetaNetX MNXR28664.
- 1-isotetradecanoyl-sn-glycerol 3-phosphate (12-methyl-tridecanoyl, iso-C14) + fa1coa,Iso-C14:0 CoA Isotetradecanoyl-CoA -> CoA + H+ + 1,2-diisotetradecanoyl-sn-glycerol 3-phosphate (12-methyl-tridecanoyl, iso-C14) in the cytosol. isotetradecanoyl-1-acylglycerol-3-phosphate O-acyltransferase (EC 2.3.1.51), encoded by WP_000965712.1 or HMPREF9540_RS19060. MetaNetX MNXR28673.
- CTP + H+ + 1,2-diisotetradecanoyl-sn-glycerol 3-phosphate (12-methyl-tridecanoyl, iso-C14) -> CDP-1,2-diisotetradecanoylglycerol (12-methyl-tridecanoyl, iso-C14) + Diphosphate in the cytosol. isotetradecanoyl-phosphatidate cytidylyltransferase (EC 2.7.7.41), encoded by HMPREF9540_RS05720 or HMPREF9540_RS21595 or WP_000922446.1. MetaNetX MNXR80503.
- CDP-1,2-diisotetradecanoylglycerol (12-methyl-tridecanoyl, iso-C14) + Glycerol 3-phosphate -> CMP + H+ + Phosphatidylglycerophosphate (12-methyltridecanoyl, iso-C14) in the cytosol. isotetradecanoyl-CDPdiacylglycerolsn-glycerol-3-phosphate 3-phosphatidyltransferase (EC 2.7.8.5), encoded by HMPREF9540_RS17160 or HMPREF9540_RS21590 or WP_001160187.1. MetaNetX MNXR28718.
- H2O + Phosphatidylglycerophosphate (12-methyltridecanoyl, iso-C14) -> Phosphatidylglycerol (12-methyltridecanoyl, iso-C14) + phosphate in the cytosol. isotetradecanoyl-Phosphatidylglycerophosphate phosphohydrolase (EC 3.1.3.27), encoded by (HMPREF9540_RS13760 or WP_000154044.1) or (HMPREF9540_RS08530 or WP_001256538.1). MetaNetX MNXR28724.
- CDP-1,2-diisotetradecanoylglycerol (12-methyl-tridecanoyl, iso-C14) + L-serine -> CMP + H+ + Phosphatidylserine (12-methyl-tridecanoyl, iso-C14) in the cytosol. isotetradecanoyl-CDPdiacylglycerol-serine O-phosphatidyltransferase (EC 2.7.8.8), encoded by HMPREF9540_RS03195. MetaNetX MNXR28685.
- H+ + Phosphatidylserine (12-methyl-tridecanoyl, iso-C14) -> CO2 + Phosphatidylethanolamine (12-methyl-tridecanoyl, iso-C14) in the cytosol. isotetradecanoyl-phosphatidylserine decarboxylase (EC 4.1.1.65), encoded by HMPREF9540_RS02935. MetaNetX MNXR28691.
- Glycerol 3-phosphate + H+ + fa3coa,Iso-C15:0 CoA Isopentadecanoyl-CoA -> 1-isopentadecanoyl-sn-glycerol 3-phosphate (13-methyl-tetradecanoyl, iso-C15) + CoA in the cytosol. isopentadecanoyl-glycerol-3-phosphate O-acyltransferase (EC 2.3.1.15), encoded by (WP_001272796.1 or HMPREF9540_RS17340) or (HMPREF9540_RS11625 and HMPREF9540_RS16960). MetaNetX MNXR28665.
- 1-isopentadecanoyl-sn-glycerol 3-phosphate (13-methyl-tetradecanoyl, iso-C15) + fa3coa,Iso-C15:0 CoA Isopentadecanoyl-CoA -> CoA + H+ + 1,2-diisopentadecanoyl-sn-glycerol 3-phosphate (13-methyl-tetradecanoyl, iso-C15) in the cytosol. isopentadecanoyl-1-acylglycerol-3-phosphate O-acyltransferase (EC 2.3.1.51), encoded by HMPREF9540_RS19060 or WP_000965712.1. MetaNetX MNXR28674.
- CTP + H+ + 1,2-diisopentadecanoyl-sn-glycerol 3-phosphate (13-methyl-tetradecanoyl, iso-C15) -> CDP-1,2-diisopentadecanoylglycerol (13-methyl-tetradecanoyl, iso-C15) + Diphosphate in the cytosol. isopentadecanoyl-phosphatidate cytidylyltransferase (EC 2.7.7.41), encoded by HMPREF9540_RS05720 or HMPREF9540_RS21595 or WP_000922446.1. MetaNetX MNXR80504.
- CDP-1,2-diisopentadecanoylglycerol (13-methyl-tetradecanoyl, iso-C15) + Glycerol 3-phosphate -> CMP + H+ + Phosphatidylglycerophosphate (13-methyltetradecanoyl, iso-C15) in the cytosol. isopentadecanoyl-CDPdiacylglycerolsn-glycerol-3-phosphate 3-phosphatidyltransferase (EC 2.7.8.5), encoded by WP_001160187.1 or HMPREF9540_RS17160 or HMPREF9540_RS21590. MetaNetX MNXR28719.
- H2O + Phosphatidylglycerophosphate (13-methyltetradecanoyl, iso-C15) -> Phosphatidylglycerol (13-methyltetradecanoyl, iso-C15) + phosphate in the cytosol. isopentadecanoyl-Phosphatidylglycerophosphate phosphohydrolase (EC 3.1.3.27), encoded by (HMPREF9540_RS13760 or WP_000154044.1) or (WP_001256538.1 or HMPREF9540_RS08530). MetaNetX MNXR28725.
- CDP-1,2-diisopentadecanoylglycerol (13-methyl-tetradecanoyl, iso-C15) + L-serine -> CMP + H+ + Phosphatidylserine (13-methyl-tetradecanoyl, iso-C15) in the cytosol. isopentadecanoyl-CDPdiacylglycerol-serine O-phosphatidyltransferase (EC 2.7.8.8), encoded by HMPREF9540_RS03195. MetaNetX MNXR28686.
- H+ + Phosphatidylserine (13-methyl-tetradecanoyl, iso-C15) -> CO2 + Phosphatidylethanolamine (13-methyl-tetradecanoyl, iso-C15) in the cytosol. isopentadecanoyl-phosphatidylserine decarboxylase (EC 4.1.1.65), encoded by HMPREF9540_RS02935. MetaNetX MNXR28692.
- Glycerol 3-phosphate + H+ + fa6coa,Iso-C16:0 CoA Isohexadecanoyl-CoA -> 1-isohexadecanoyl-sn-glycerol 3-phosphate (14-methyl-pentadecanoyl, iso-C16) + CoA in the cytosol. isohexadecanoyl-glycerol-3-phosphate O-acyltransferase (EC 2.3.1.15), encoded by (HMPREF9540_RS17340 or WP_001272796.1) or (HMPREF9540_RS16960 and HMPREF9540_RS11625). MetaNetX MNXR28667.
- 1-isohexadecanoyl-sn-glycerol 3-phosphate (14-methyl-pentadecanoyl, iso-C16) + fa6coa,Iso-C16:0 CoA Isohexadecanoyl-CoA -> CoA + H+ + 1,2-diisohexadecanoyl-sn-glycerol 3-phosphate (14-methyl-pentadecanoyl, iso-C16) in the cytosol. isohexadecanoyl-1-acylglycerol-3-phosphate O-acyltransferase (EC 2.3.1.51), encoded by HMPREF9540_RS19060 or WP_000965712.1. MetaNetX MNXR28676.
- CTP + H+ + 1,2-diisohexadecanoyl-sn-glycerol 3-phosphate (14-methyl-pentadecanoyl, iso-C16) -> CDP-1,2-diisohexadecanoylglycerol (14-methyl-pentadecanoyl, iso-C16) + Diphosphate in the cytosol. isohexadecanoyl-phosphatidate cytidylyltransferase (EC 2.7.7.41), encoded by WP_000922446.1 or HMPREF9540_RS05720 or HMPREF9540_RS21595. MetaNetX MNXR80506.
- CDP-1,2-diisohexadecanoylglycerol (14-methyl-pentadecanoyl, iso-C16) + Glycerol 3-phosphate -> CMP + H+ + Phosphatidylglycerophosphate (14-methylpentadecanoyl, iso-C16) in the cytosol. isohexadecanoyl-CDPdiacylglycerolsn-glycerol-3-phosphate 3-phosphatidyltransferase (EC 2.7.8.5), encoded by HMPREF9540_RS17160 or HMPREF9540_RS21590 or WP_001160187.1. MetaNetX MNXR28721.
- H2O + Phosphatidylglycerophosphate (14-methylpentadecanoyl, iso-C16) -> Phosphatidylglycerol (14-methylpentadecanoyl, iso-C16) + phosphate in the cytosol. isohexadecanoyl-Phosphatidylglycerophosphate phosphohydrolase (EC 3.1.3.27), encoded by (WP_000154044.1 or HMPREF9540_RS13760) or (HMPREF9540_RS08530 or WP_001256538.1). MetaNetX MNXR28727.
- CDP-1,2-diisohexadecanoylglycerol (14-methyl-pentadecanoyl, iso-C16) + L-serine -> CMP + H+ + Phosphatidylserine (14-methyl-pentadecanoyl, iso-C16) in the cytosol. isohexadecanoyl-CDPdiacylglycerol-serine O-phosphatidyltransferase (EC 2.7.8.8), encoded by HMPREF9540_RS03195. MetaNetX MNXR28688.
- H+ + Phosphatidylserine (14-methyl-pentadecanoyl, iso-C16) -> CO2 + Phosphatidylethanolamine (14-methyl-pentadecanoyl, iso-C16) in the cytosol. isohexadecanoyl-phosphatidylserine decarboxylase (EC 4.1.1.65), encoded by HMPREF9540_RS02935. MetaNetX MNXR28694.
- Glycerol 3-phosphate + fa11coa, Iso-C17:0 CoA Isoheptadecanoyl-CoA -> 1-isoheptadecanoyl-sn-glycerol 3-phosphate (15-methyl-hexadecanoyl, iso-C17) + CoA in the cytosol. isoheptadecanoyl-glycerol-3-phosphate O-acyltransferase (EC 2.3.1.15), encoded by (WP_001272796.1 or HMPREF9540_RS17340) or (HMPREF9540_RS11625 and HMPREF9540_RS16960). MetaNetX MNXR28662.
- 1-isoheptadecanoyl-sn-glycerol 3-phosphate (15-methyl-hexadecanoyl, iso-C17) + fa11coa, Iso-C17:0 CoA Isoheptadecanoyl-CoA -> CoA + 1,2-diisoheptadecanoyl-sn-glycerol 3-phosphate (15-methyl-hexadecanoyl, iso-C17) in the cytosol. isoheptadecanoyl-1-acylglycerol-3-phosphate O-acyltransferase (EC 2.3.1.51), encoded by HMPREF9540_RS19060 or WP_000965712.1. MetaNetX MNXR28672.
- CTP + H+ + 1,2-diisoheptadecanoyl-sn-glycerol 3-phosphate (15-methyl-hexadecanoyl, iso-C17) -> CDP-1,2-diisoheptadecanoylglycerol (15-methyl-hexadecanoyl, iso-C17) + Diphosphate in the cytosol. isoheptadecanoyl-phosphatidate cytidylyltransferase (EC 2.7.7.41), encoded by HMPREF9540_RS05720 or HMPREF9540_RS21595 or WP_000922446.1. MetaNetX MNXR80501.
- CDP-1,2-diisoheptadecanoylglycerol (15-methyl-hexadecanoyl, iso-C17) + Glycerol 3-phosphate -> CMP + H+ + Phosphatidylglycerophosphate (15-methyl-hexadecanoyl, iso-C17) in the cytosol. isoheptadecanoyl-CDPdiacylglycerolsn-glycerol-3-phosphate 3-phosphatidyltransferase (EC 2.7.8.5), encoded by HMPREF9540_RS17160 or HMPREF9540_RS21590 or WP_001160187.1. MetaNetX MNXR28716.
- H2O + Phosphatidylglycerophosphate (15-methyl-hexadecanoyl, iso-C17) -> Phosphatidylglycerol (15-methyl-hexadecanoyl, iso-C17) + phosphate in the cytosol. isoheptadecanoyl-Phosphatidylglycerophosphate phosphohydrolase (EC 3.1.3.27), encoded by (HMPREF9540_RS13760 or WP_000154044.1) or (WP_001256538.1 or HMPREF9540_RS08530). MetaNetX MNXR28722.
- CDP-1,2-diisoheptadecanoylglycerol (15-methyl-hexadecanoyl, iso-C17) + L-serine -> CMP + H+ + Phosphatidylserine (15-methyl-hexadecanoyl, iso-C17) in the cytosol. isoheptadecanoyl-CDPdiacylglycerol-serine O-phosphatidyltransferase (EC 2.7.8.8), encoded by HMPREF9540_RS03195. MetaNetX MNXR28683.
- H+ + Phosphatidylserine (15-methyl-hexadecanoyl, iso-C17) -> CO2 + Phosphatidylethanolamine (15-methyl-hexadecanoyl, iso-C17) in the cytosol. isoheptadecanoyl-phosphatidylserine decarboxylase (EC 4.1.1.65), encoded by HMPREF9540_RS02935. MetaNetX MNXR28689.
- Glycerol 3-phosphate + NAD+ <-> Dihydroxyacetone phosphate + H+ + NADH in the cytosol. Glycerol-3-Phosphate Dehydrogenase (NAD) (EC 1.1.1.94), encoded by HMPREF9540_RS07090 or HMPREF9540_RS07090. MetaNetX MNXR2438.
- Dihydroxyacetone phosphate + H2O -> glycerone + phosphate in the cytosol. Alkaline Phosphatase (EC 3.1.3.1), encoded by (HMPREF9540_RS13600 or WP_000814399.1) or WP_000985541.1. MetaNetX MNXR662.
- Acyl coenzyme A + Dihydroxyacetone phosphate <-> 1-acylglycerone 3-phosphate(2-) + CoA + H+ in the cytosol. Acyl-CoA:glycerone-phosphate O-acyltransferase, encoded by HMPREF9540_RS19680 or WP_001122778.1.
- Glycerol 3-phosphate + NADP+ -> Dihydroxyacetone phosphate + H+ + NADPH in the cytosol. glycerol-3-phosphate dehydrogenase (NADP) (EC 1.1.1.94), encoded by HMPREF9540_RS07090 or HMPREF9540_RS07090. Rhea 11099; KEGG R00844; MetaNetX MNXR99877.
- Glycerol 3-phosphate + Ubiquinone-8 -> Dihydroxyacetone phosphate + Ubiquinol-8 in the cytosol. glycerol-3-phosphate dehydrogenase (ubiquinone-8) (EC 1.1.99.5), encoded by WP_000448141.1. MetaNetX MNXR69074.
- Glycerol 3-phosphate + Menaquinone 8 -> Dihydroxyacetone phosphate + Menaquinol 8 in the cytosol. glycerol-3-phosphate dehydrogenase (menaquinone-8) (EC 1.1.99.5), encoded by HMPREF9540_RS17580 or ((HMPREF9540_RS12010 or WP_001209907.1) and HMPREF9540_RS12005). MetaNetX MNXR26706.
- 2-Demethylmenaquinone 8 + Glycerol 3-phosphate -> 2-Demethylmenaquinol 8 + Dihydroxyacetone phosphate in the cytosol. glycerol-3-phosphate dehydrogenase (demethylmenaquinone-8) (EC 1.1.99.5), encoded by HMPREF9540_RS17580 or ((HMPREF9540_RS12010 or WP_001209907.1) and HMPREF9540_RS12005). MetaNetX MNXR69075.
- FAD + Glycerol 3-phosphate -> Dihydroxyacetone phosphate + FADH2 in the cytosol. glycerol 3 phosphate dehydrogenase FAD irreversible, encoded by (HMPREF9540_RS12010 or WP_001209907.1) or HMPREF9540_RS17580 or HMPREF9540_RS12005 or WP_000448141.1.
- CDP-1,2-ditetradecanoylglycerol + L-serine -> CMP + H+ + phosphatidylserine (ditetradecanoyl, n-C14:0) in the cytosol. Phosphatidylserine syntase (n-C14:0) (EC 2.7.8.8), encoded by HMPREF9540_RS03195. MetaNetX MNXR69813.
- H+ + phosphatidylserine (ditetradecanoyl, n-C14:0) -> CO2 + phosphatidylethanolamine (ditetradecanoyl, n-C14:0) in the cytosol. Phosphatidylserine decarboxylase (n-C14:0) (EC 4.1.1.65), encoded by HMPREF9540_RS02935. MetaNetX MNXR69802.
- N-Acyl-L-amino acid + H2O <-> R total + H+ + L-2-Amino acid in the cytosol. N-Acyl-L-amino-acid amidohydrolase, encoded by WP_001277801.1.
- ATP + CoA + Pimelate -> AMP + Pimeloyl-CoA + Diphosphate in the cytosol. 6-carboxyhexanoate-CoA ligase (EC 6.2.1.14), no gene assigned. MetaNetX MNXR1141.
- 1,2-Diacyl-sn-glycerol (didodecanoyl, n-C12:0) + ATP -> ADP + H+ + 1,2-didodecanoyl-sn-glycerol 3-phosphate in the cytosol. diacylglycerol kinase (n-C12:0) (EC 2.7.1.107), encoded by HMPREF9540_RS17345 or WP_000002907.1. MetaNetX MNXR94179.
- 1,2-Diacyl-sn-glycerol (ditetradecanoyl, n-C14:0) + ATP -> ADP + H+ + 1,2-ditetradecanoyl-sn-glycerol 3-phosphate in the cytosol. diacylglycerol kinase (n-C14:0) (EC 2.7.1.107), encoded by WP_000002907.1 or HMPREF9540_RS17345. MetaNetX MNXR94180.
- 1,2-Diacyl-sn-glycerol (ditetradec-7-enoyl, n-C14:1) + ATP -> ADP + H+ + 1,2-ditetradec-7-enoyl-sn-glycerol 3-phosphate in the cytosol. diacylglycerol kinase (n-C14:1) (EC 2.7.1.107), encoded by HMPREF9540_RS17345 or WP_000002907.1. MetaNetX MNXR94181.
- 1,2-Diacyl-sn-glycerol (dihexadecanoyl, n-C16:0) + ATP -> ADP + H+ + 1,2-dihexadecanoyl-sn-glycerol 3-phosphate in the cytosol. diacylglycerol kinase (n-C16:0) (EC 2.7.1.107), encoded by HMPREF9540_RS17345 or WP_000002907.1. MetaNetX MNXR82117.
- 1,2-Diacyl-sn-glycerol (dihexadec-9-enoyl, n-C16:1) + ATP -> ADP + H+ + 1,2-dihexadec-9-enoyl-sn-glycerol 3-phosphate in the cytosol. diacylglycerol kinase (n-C16:1) (EC 2.7.1.107), encoded by HMPREF9540_RS17345 or WP_000002907.1. MetaNetX MNXR94182.
- 1,2-Diacyl-sn-glycerol (dioctadecanoyl, n-C18:0) + ATP -> ADP + H+ + 1,2-dioctadecanoyl-sn-glycerol 3-phosphate in the cytosol. diacylglycerol kinase (n-C18:0) (EC 2.7.1.107), encoded by HMPREF9540_RS17345 or WP_000002907.1. MetaNetX MNXR94183.
- 1,2-Diacyl-sn-glycerol (dioctadec-11-enoyl, n-C18:1) + ATP -> ADP + H+ + 1,2-dioctadec-11-enoyl-sn-glycerol 3-phosphate in the cytosol. diacylglycerol kinase (n-C18:1) (EC 2.7.1.107), encoded by HMPREF9540_RS17345 or WP_000002907.1. MetaNetX MNXR94184.
- (2-Aminoethyl)phosphonate + CTP + H+ -> CMP-2-aminoethylphosphonate + Diphosphate in the cytosol. Ethanolamine-Phosphate Cytidylyltransferase (EC 2.7.7.14), encoded by HMPREF9540_RS04000.
- sn-Glycero-3-phosphocholine + H2O -> Choline + Glycerol 3-phosphate + H+ in the cytosol. Glycerophosphodiester Phosphodiesterase (Glycerophosphocholine) (EC 3.1.4.2, 3.1.4.46), encoded by (WP_000073599.1 or WP_000772512.1 or HMPREF9540_RS17695) or HMPREF9540_RS11995. Rhea 16064; KEGG R01030; MetaNetX MNXR100410.
- Choline + NADP+ <-> betaine aldehyde + H+ + NADPH in the cytosol. Choline dehydrogenase (NADP), encoded by HMPREF9540_RS18685 or HMPREF9540_RS21125 or HMPREF9540_RS07365 or WP_001058802.1 or HMPREF9540_RS04265 or WP_001148851.1 or HMPREF9540_RS10840 or WP_000645212.1.
- cholesterol + Phosphatidylcholine -> lysophosphatidylcholine + cholesterol ester in the cytosol. Phosphatidylcholine:Sterol O-Acyltransferase (EC 2.3.1.43), encoded by HMPREF9540_RS06225 or WP_000118824.1 or WP_000524988.1. Rhea 21207; KEGG R02114.
- 2-Acyl-Sn-Glycero-3-Phosphocholine <-> lysophosphatidylcholine in the cytosol. Lysolecithin 2,3-acylmutase, encoded by HMPREF9540_RS10635 or WP_000071134.1.
- 1,2-Dianteisoheptadecanoyl-sn-glycerol + ATP -> ADP + H+ + 1,2-dianteisoheptadecanoyl-sn-glycerol 3-phosphate (14-methyl-hexadecanoyl, anteiso-C17) in the cytosol. anteisoheptadecanoyl-Diacylglycerol kinase (EC 2.7.1.107), encoded by WP_000002907.1 or HMPREF9540_RS17345. MetaNetX MNXR28711.
- 1,2-Dianteisopentadecanoyl-sn-glycerol + ATP -> ADP + H+ + 1,2-dianteisopentadecanoyl-sn-glycerol 3-phosphate (12-methyl-tetradecanoyl, anteiso-C15) in the cytosol. anteisopentadecanoyl-Diacylglycerol kinase (EC 2.7.1.107), encoded by WP_000002907.1 or HMPREF9540_RS17345. MetaNetX MNXR28714.
- 1,2-Diisoheptadecanoyl-sn-glycerol + ATP -> ADP + H+ + 1,2-diisoheptadecanoyl-sn-glycerol 3-phosphate (15-methyl-hexadecanoyl, iso-C17) in the cytosol. isoheptadecanoyl-Diacylglycerol kinase (EC 2.7.1.107), encoded by WP_000002907.1 or HMPREF9540_RS17345. MetaNetX MNXR28710.
- 1,2-Diisohexadecanoyl-sn-glycerol + ATP -> ADP + H+ + 1,2-diisohexadecanoyl-sn-glycerol 3-phosphate (14-methyl-pentadecanoyl, iso-C16) in the cytosol. isohexadecanoyl-Diacylglycerol kinase (EC 2.7.1.107), encoded by WP_000002907.1 or HMPREF9540_RS17345. MetaNetX MNXR28715.
- 1,2-Diisopentadecanoyl-sn-glycerol + ATP -> ADP + H+ + 1,2-diisopentadecanoyl-sn-glycerol 3-phosphate (13-methyl-tetradecanoyl, iso-C15) in the cytosol. isopentadecanoyl-Diacylglycerol kinase (EC 2.7.1.107), encoded by HMPREF9540_RS17345 or WP_000002907.1. MetaNetX MNXR28713.
- 1,2-Diisotetradecanoyl-sn-glycerol + ATP -> ADP + H+ + 1,2-diisotetradecanoyl-sn-glycerol 3-phosphate (12-methyl-tridecanoyl, iso-C14) in the cytosol. isotetradecanoyl-Diacylglycerol kinase (EC 2.7.1.107), encoded by WP_000002907.1 or HMPREF9540_RS17345. MetaNetX MNXR28712.
- 1-Acyl-sn-glycero-3-phosphoethanolamine (n-C12:0) + H2O -> laurate + sn-Glycero-3-phosphoethanolamine + H+ in the cytosol. Lysophospholipase L1 (2-acylglycerophosphoethanolamine, n-C12:0) (EC 3.1.1.5), encoded by HMPREF9540_RS06930 or WP_000487654.1. MetaNetX MNXR94194.
- sn-Glycero-3-phosphoethanolamine + H2O -> Ethanolamine + Glycerol 3-phosphate + H+ in the cytosol. Glycerophosphodiester phosphodiesterase (Glycerophosphoethanolamine) (EC 3.1.4.46), encoded by (HMPREF9540_RS17695 or WP_000772512.1 or WP_000073599.1) or HMPREF9540_RS11995. MetaNetX MNXR2803.
- 1-Acyl-sn-glycero-3-phosphoethanolamine (n-C14:0) + H2O -> sn-Glycero-3-phosphoethanolamine + H+ + tetradecanoate (n-C14:0) in the cytosol. Lysophospholipase L1 (2-acylglycerophosphoethanolamine, n-C14:0) (EC 3.1.1.5), encoded by WP_000487654.1 or HMPREF9540_RS06930. MetaNetX MNXR3277.
- 1-Acyl-sn-glycero-3-phosphoethanolamine (n-C14:1) + H2O -> sn-Glycero-3-phosphoethanolamine + H+ + tetradecenoate (n-C14:1) in the cytosol. Lysophospholipase L1 (2-acylglycerophosphoethanolamine, n-C14:1) (EC 3.1.1.5), encoded by HMPREF9540_RS06930 or WP_000487654.1. MetaNetX MNXR94195.
- 1-Acyl-sn-glycero-3-phosphoethanolamine (n-C16:0) + H2O -> sn-Glycero-3-phosphoethanolamine + H+ + Hexadecanoate (n-C16:0) in the cytosol. Lysophospholipase L1 (2-acylglycerophosphoethanolamine, n-C16:0) (EC 3.1.1.5), encoded by WP_000487654.1 or HMPREF9540_RS06930. MetaNetX MNXR3279.
- 1-Acyl-sn-glycero-3-phosphoethanolamine (n-C16:1) + H2O -> sn-Glycero-3-phosphoethanolamine + H+ + Hexadecenoate (n-C16:1) in the cytosol. Lysophospholipase L1 (2-acylglycerophosphoethanolamine, n-C16:1) (EC 3.1.1.5), encoded by HMPREF9540_RS06930 or WP_000487654.1. MetaNetX MNXR94196.
- 1-Acyl-sn-glycero-3-phosphoethanolamine (n-C18:0) + H2O -> sn-Glycero-3-phosphoethanolamine + H+ + octadecanoate (n-C18:0) in the cytosol. Lysophospholipase L1 (2-acylglycerophosphoethanolamine, n-C18:0) (EC 3.1.1.5), encoded by WP_000487654.1 or HMPREF9540_RS06930. MetaNetX MNXR80382.
- 1-Acyl-sn-glycero-3-phosphoethanolamine (n-C18:1) + H2O -> sn-Glycero-3-phosphoethanolamine + H+ + octadecenoate (n-C18:1) in the cytosol. Lysophospholipase L1 (2-acylglycerophosphoethanolamine, n-C18:1) (EC 3.1.1.5), encoded by HMPREF9540_RS06930 or WP_000487654.1. MetaNetX MNXR80383.
- 1-Acyl-sn-glycero-3-phosphoglycerol (n-C12:0) + H2O -> laurate + Glycerophosphoglycerol + H+ in the cytosol. Lysophospholipase L1 (2-acylglycerophosphoglycerol, n-C12:0) (EC 3.1.1.5), encoded by HMPREF9540_RS06930 or WP_000487654.1. MetaNetX MNXR94197.
- Glycerophosphoglycerol + H2O -> Glycerol 3-phosphate + Glycerol + H+ in the cytosol. Glycerophosphodiester phosphodiesterase (Glycerophosphoglycerol) (EC 3.1.4.46), encoded by (WP_000772512.1 or WP_000073599.1 or HMPREF9540_RS17695) or HMPREF9540_RS11995. MetaNetX MNXR69183.
- 1-Acyl-sn-glycero-3-phosphoglycerol (n-C14:0) + H2O -> Glycerophosphoglycerol + H+ + tetradecanoate (n-C14:0) in the cytosol. Lysophospholipase L1 (2-acylglycerophosphoglycerol, n-C14:0) (EC 3.1.1.5), encoded by HMPREF9540_RS06930 or WP_000487654.1. MetaNetX MNXR94198.
- 1-Acyl-sn-glycero-3-phosphoglycerol (n-C14:1) + H2O -> Glycerophosphoglycerol + H+ + tetradecenoate (n-C14:1) in the cytosol. Lysophospholipase L1 (2-acylglycerophosphoglycerol, n-C14:1) (EC 3.1.1.5), encoded by HMPREF9540_RS06930 or WP_000487654.1. MetaNetX MNXR94199.
- 1-Acyl-sn-glycero-3-phosphoglycerol (n-C16:0) + H2O -> Glycerophosphoglycerol + H+ + Hexadecanoate (n-C16:0) in the cytosol. Lysophospholipase L1 (2-acylglycerophosphoglycerol, n-C16:0) (EC 3.1.1.5), encoded by WP_000487654.1 or HMPREF9540_RS06930. MetaNetX MNXR94200.
- 1-Acyl-sn-glycero-3-phosphoglycerol (n-C16:1) + H2O -> Glycerophosphoglycerol + H+ + Hexadecenoate (n-C16:1) in the cytosol. Lysophospholipase L1 (2-acylglycerophosphoglycerol, n-C16:1) (EC 3.1.1.5), encoded by WP_000487654.1 or HMPREF9540_RS06930. MetaNetX MNXR94201.
- 1-Acyl-sn-glycero-3-phosphoglycerol (n-C18:0) + H2O -> Glycerophosphoglycerol + H+ + octadecanoate (n-C18:0) in the cytosol. Lysophospholipase L1 (2-acylglycerophosphoglycerol, n-C18:0) (EC 3.1.1.5), encoded by WP_000487654.1 or HMPREF9540_RS06930. MetaNetX MNXR94202.
- 1-Acyl-sn-glycero-3-phosphoglycerol (n-C18:1) + H2O -> Glycerophosphoglycerol + H+ + octadecenoate (n-C18:1) in the cytosol. Lysophospholipase L1 (2-acylglycerophosphoglycerol, n-C18:1) (EC 3.1.1.5), encoded by HMPREF9540_RS06930 or WP_000487654.1. MetaNetX MNXR69346.
- 2-dodecanoyl-sn-glycerol 3-phosphate + H2O -> laurate + Glycerol 3-phosphate + 2 H+ in the cytosol. Lysophospholipase L2 (2-acylglycerophosphotidate, n-C12:0) (EC 3.1.1.5), encoded by WP_000487654.1 or HMPREF9540_RS06930. MetaNetX MNXR69347.
- 2-tetradecanoyl-sn-glycerol 3-phosphate + H2O -> Glycerol 3-phosphate + 2 H+ + tetradecanoate (n-C14:0) in the cytosol. Lysophospholipase L2 (2-acylglycerophosphotidate, n-C14:0) (EC 3.1.1.5), encoded by HMPREF9540_RS06930 or WP_000487654.1. MetaNetX MNXR69348.
- 2-tetradec-7-enoyl-sn-glycerol 3-phosphate + H2O -> Glycerol 3-phosphate + 2 H+ + tetradecenoate (n-C14:1) in the cytosol. Lysophospholipase L2 (2-acylglycerophosphotidate, n-C14:1) (EC 3.1.1.5), encoded by HMPREF9540_RS06930 or WP_000487654.1. MetaNetX MNXR69349.
- 2-hexadecanoyl-sn-glycerol 3-phosphate + H2O -> Glycerol 3-phosphate + 2 H+ + Hexadecanoate (n-C16:0) in the cytosol. Lysophospholipase L2 (2-acylglycerophosphotidate, n-C16:0) (EC 3.1.1.5), encoded by HMPREF9540_RS06930 or WP_000487654.1. MetaNetX MNXR83224.
- 2-hexadec-9-enoyl-sn-glycerol 3-phosphate + H2O -> Glycerol 3-phosphate + 2 H+ + Hexadecenoate (n-C16:1) in the cytosol. Lysophospholipase L2 (2-acylglycerophosphotidate, n-C16:1) (EC 3.1.1.5), encoded by WP_000487654.1 or HMPREF9540_RS06930. MetaNetX MNXR80385.
- 2-octadecanoyl-sn-glycerol 3-phosphate + H2O -> Glycerol 3-phosphate + 2 H+ + octadecanoate (n-C18:0) in the cytosol. Lysophospholipase L2 (2-acylglycerophosphotidate, n-C18:0) (EC 3.1.1.5), encoded by WP_000487654.1 or HMPREF9540_RS06930. MetaNetX MNXR83225.
- 2-octadec-11-enoyl-sn-glycerol 3-phosphate + H2O -> Glycerol 3-phosphate + 2 H+ + octadecenoate (n-C18:1) in the cytosol. Lysophospholipase L2 (2-acylglycerophosphotidate, n-C18:1) (EC 3.1.1.5), encoded by HMPREF9540_RS06930 or WP_000487654.1. MetaNetX MNXR69352.
- 2-Acyl-sn-glycero-3-phosphoethanolamine (n-C12:0) + H2O -> laurate + sn-Glycero-3-phosphoethanolamine + H+ in the cytosol. Lysophospholipase L2 (2-acylglycerophosphoethanolamine, n-C12:0) (EC 3.1.1.5), encoded by HMPREF9540_RS06930 or WP_000487654.1. MetaNetX MNXR94217.
- 2-Acyl-sn-glycero-3-phosphoethanolamine (n-C14:0) + H2O -> sn-Glycero-3-phosphoethanolamine + H+ + tetradecanoate (n-C14:0) in the cytosol. Lysophospholipase L2 (2-acylglycerophosphoethanolamine, n-C14:0) (EC 3.1.1.5), encoded by WP_000487654.1 or HMPREF9540_RS06930. MetaNetX MNXR3312.
- 2-Acyl-sn-glycero-3-phosphoethanolamine (n-C14:1) + H2O -> sn-Glycero-3-phosphoethanolamine + H+ + tetradecenoate (n-C14:1) in the cytosol. Lysophospholipase L2 (2-acylglycerophosphoethanolamine, n-C14:1) (EC 3.1.1.5), encoded by WP_000487654.1 or HMPREF9540_RS06930. MetaNetX MNXR94218.
- 2-Acyl-sn-glycero-3-phosphoethanolamine (n-C16:0) + H2O -> sn-Glycero-3-phosphoethanolamine + H+ + Hexadecanoate (n-C16:0) in the cytosol. Lysophospholipase L2 (2-acylglycerophosphoethanolamine, n-C16:0) (EC 3.1.1.5), encoded by WP_000487654.1 or HMPREF9540_RS06930. MetaNetX MNXR69370.
- 2-Acyl-sn-glycero-3-phosphoethanolamine (n-C16:1) + H2O -> sn-Glycero-3-phosphoethanolamine + H+ + Hexadecenoate (n-C16:1) in the cytosol. Lysophospholipase L2 (2-acylglycerophosphoethanolamine, n-C16:1) (EC 3.1.1.5), encoded by HMPREF9540_RS06930 or WP_000487654.1. MetaNetX MNXR94219.
- 2-Acyl-sn-glycero-3-phosphoethanolamine (n-C18:0) + H2O -> sn-Glycero-3-phosphoethanolamine + H+ + octadecanoate (n-C18:0) in the cytosol. Lysophospholipase L2 (2-acylglycerophosphoethanolamine, n-C18:0) (EC 3.1.1.5), encoded by WP_000487654.1 or HMPREF9540_RS06930. MetaNetX MNXR69371.
- 2-Acyl-sn-glycero-3-phosphoethanolamine (n-C18:1) + H2O -> sn-Glycero-3-phosphoethanolamine + H+ + octadecenoate (n-C18:1) in the cytosol. Lysophospholipase L2 (2-acylglycerophosphoethanolamine, n-C18:1) (EC 3.1.1.5), encoded by WP_000487654.1 or HMPREF9540_RS06930. MetaNetX MNXR94220.
- 2-Acyl-sn-glycero-3-phosphoglycerol (n-C12:0) + H2O -> laurate + Glycerophosphoglycerol + H+ in the cytosol. Lysophospholipase L2 (2-acylglycerophosphoglycerol, n-C12:0) (EC 3.1.1.5), encoded by HMPREF9540_RS06930 or WP_000487654.1. MetaNetX MNXR94221.
- 2-Acyl-sn-glycero-3-phosphoglycerol (n-C14:0) + H2O -> Glycerophosphoglycerol + H+ + tetradecanoate (n-C14:0) in the cytosol. Lysophospholipase L2 (2-acylglycerophosphoglycerol, n-C14:0) (EC 3.1.1.5), encoded by WP_000487654.1 or HMPREF9540_RS06930. MetaNetX MNXR94222.
- 2-Acyl-sn-glycero-3-phosphoglycerol (n-C14:1) + H2O -> Glycerophosphoglycerol + H+ + tetradecenoate (n-C14:1) in the cytosol. Lysophospholipase L2 (2-acylglycerophosphoglycerol, n-C14:1) (EC 3.1.1.5), encoded by HMPREF9540_RS06930 or WP_000487654.1. MetaNetX MNXR94223.
- 2-Acyl-sn-glycero-3-phosphoglycerol (n-C16:0) + H2O -> Glycerophosphoglycerol + H+ + Hexadecanoate (n-C16:0) in the cytosol. Lysophospholipase L2 (2-acylglycerophosphoglycerol, n-C16:0) (EC 3.1.1.5), encoded by HMPREF9540_RS06930 or WP_000487654.1. MetaNetX MNXR94224.
- 2-Acyl-sn-glycero-3-phosphoglycerol (n-C16:1) + H2O -> Glycerophosphoglycerol + H+ + Hexadecenoate (n-C16:1) in the cytosol. Lysophospholipase L2 (2-acylglycerophosphoglycerol, n-C16:1) (EC 3.1.1.5), encoded by HMPREF9540_RS06930 or WP_000487654.1. MetaNetX MNXR94225.
- 2-Acyl-sn-glycero-3-phosphoglycerol (n-C18:0) + H2O -> Glycerophosphoglycerol + H+ + octadecanoate (n-C18:0) in the cytosol. Lysophospholipase L2 (2-acylglycerophosphoglycerol, n-C18:0) (EC 3.1.1.5), encoded by WP_000487654.1 or HMPREF9540_RS06930. MetaNetX MNXR94226.
- 2-Acyl-sn-glycero-3-phosphoglycerol (n-C18:1) + H2O -> Glycerophosphoglycerol + H+ + octadecenoate (n-C18:1) in the cytosol. Lysophospholipase L2 (2-acylglycerophosphoglycerol, n-C18:1) (EC 3.1.1.5), encoded by WP_000487654.1 or HMPREF9540_RS06930. MetaNetX MNXR94227.
- H2O + Serine phosphoethanolamine <-> O-phosphonatoethanaminium(1-) + H+ + L-serine in the cytosol. Serine-phosphoethanolamine ethanolaminephosphohydrolase, encoded by HMPREF9540_RS19140.
- CTP + O-phosphonatoethanaminium(1-) + H+ -> CDP-ethanolamine(1-) + Diphosphate in the cytosol. Phosphoethanolamine Cytidyltransferase (EC 2.7.7.14), encoded by HMPREF9540_RS04000. Rhea 24595; KEGG R02038; MetaNetX MNXR102498.
- 1-alkyl 2-acylglycerol + CDP-ethanolamine(1-) + H+ -> 1-alkyl 2-acylglycerol 3-phosphoethanolamine + CMP + H2O in the cytosol. Alkyl Acylglycerol Phosphoethanolamine Transferase, encoded by HMPREF9540_RS07805 or WP_000964131.1.
- S-Adenosyl-L-methionine + O-phosphonatoethanaminium(1-) <-> N-methylethanolaminium phosphate(1-) + S-Adenosyl-L-homocysteine + H+ in the cytosol. S-Adenosyl-L-Methionine:Ethanolamine-Phosphate N-Methyltransferase (EC 2.1.1.103), encoded by WP_000139057.1. KEGG R02037; MetaNetX MNXR105345.
- N-methylethanolaminium phosphate(1-) + CTP + H+ <-> CDP-N-methylethanolamine + Diphosphate in the cytosol. CTP:N-methylethanolamine-phosphate cytidylyltransferase, encoded by WP_000246137.1 or HMPREF9540_RS09555.

Subsystem: Glycerophospholipid metabolism